AGORA2 Salmonella enterica subsp enterica serovar Typhimurium str STm12, a genome-scale metabolic model of Salmonella enterica subsp enterica serovar Typhimurium str STm12: subsystems with one or two reactions

Chlorocyclohexane and chlorobenzene degradation
1. 2-chloro-2,5-dihydro-5-oxofuran-2-acetate lyase (decyclizing)
   2-Chloro-cis,cis-muconate + H+ <=> Hydrochloric Acid + trans-4-Carboxymethylenebut-2-en-4-olide  (cytosol)
   Genes: WP_001129708.1
2. (2R)-2-chloro-2,5-dihydro-5-oxofuran-2-acetate lyase (ring-opening)
   2-Chloro-2,5-dihydro-5-oxofuran-2-acetate <=> 3-Chloro-cis,cis-muconate + H+  (cytosol)
   Genes: WP_001129708.1

Toluene degradation
1. (3S)-3-Hydroxyacyl-CoA:NAD+ oxidoreductase
   (Hydroxymethylphenyl)succinyl-CoA + NAD+ <=> Benzoylsuccinyl-CoA + H+ + NADH  (cytosol)
   Genes: B580_RS35930 or B580_RS29275
2. 4-Carboxymethyl-4-methylbut-2-en-1,4-olide methylmutase
   4-Methylmuconolactone <=> 3-Methylmuconolactone  (cytosol)
   Genes: WP_000098736.1

Carbon fixation pathways in prokaryotes
1. 3-Hydroxypropionyl-CoA hydro-lyase
   3-hydroxypropanoyl-CoA(4-) <=> H2O + acryloyl-CoA(4-)  (cytosol)
   Genes: (B580_RS35930 or B580_RS29275) or (WP_001069113.1 or B580_RS48575)

alpha-Linolenic acid metabolism
1. 8-[(1R,2R)-3-oxo-2-{(Z)-pent-2-enyl}cyclopentyl]octanoate:NADP+ 4-oxidoreductase
   8-[(1R,2R)-3-Oxo-2-{(Z)-pent-2-enyl}cyclopentyl]octanoate + NADP+ <=> 9(S),13(S)-12-Oxo-PDA + H+ + NADPH  (cytosol)
   Genes: WP_000814362.1

Glycine, serine and threonine metabolism
1. 2-Aminobut-2-enoate aminohydrolase (spontaneous)
   2-Aminobut-2-enoate + H2O <=> 2-Oxobutanoate + Ammonium  (cytosol)
   Genes: B580_RS48245

Phosphonate and phosphinate metabolism
1. 2 aminoethylphosphonate pyruvate transaminase, EC 2.6.1.37
   (2-Aminoethyl)phosphonate + Pyruvate => L-alanine + Phosphonoacetaldehyde  (cytosol)
   Genes: B580_RS33545

Atrazine degradation
1. biuret amidohydrolase
   Biuret + H2O <=> Allophanate + Ammonium  (cytosol)
   Genes: B580_RS36365 or WP_000114987.1
2. Biuret amidohydrolase
   Biuret + H2O + H+ <=> CO2 + Ammonium + Urea  (cytosol)
   Genes: B580_RS36365 or WP_000114987.1

Transport, extracellular
1. Benzamide diffusion extracellular to periplasm
   Benzamide [extracellular space] <=> Benzamide [periplasm]

Benzoate degradation
1. 1,2-dihydrodihydroxybenzoate dehydrogenase, EC 1.3.1.25
   cis-1,2-dihydroxycyclohexa-3,5-diene-1-carboxylate + NAD+ => Catechol + CO2 + H+ + NADH  (cytosol)
   Genes: WP_000145522.1
2. 4-Carboxy-2-hydroxymuconate semialdehyde Hydrolase
   4-Carboxy-2-hydroxymuconate semialdehyde + H2O <=> 4-Carboxy-2-oxo-4-pentenoate + Formate + H+  (cytosol)
   Genes: B580_RS31725 or WP_001098914.1

C5-branched dibasic acid metabolism
1. (3S)-citryl-CoA oxaloacetate-lyase (acetyl-CoA-forming)
   (3S)-Citryl-CoA <=> Acetyl-CoA + H+ + Oxaloacetate  (cytosol)
   Genes: B580_RS50525 or WP_000478660.1

Oxidative phosphorylation
1. Cytochrome c peroxidase, EC 1.11.1.5
   2 Ferrocytochrome C + Hydrogen peroxide + 2 H+ => 2 Ferricytochrome c + 2 H2O  (cytosol)
   Genes: WP_000724476.1
2. Inorganic Diphosphatase, EC 3.6.1.1
   H2O + Diphosphate => H+ + 2 phosphate  (cytosol)
   Genes: (B580_RS37555 or WP_000055079.1) or WP_001231952.1

Biosynthesis of siderophore group nonribosomal peptides
1. isochorismatase, EC 3.3.2.1
   H2O + Isochorismate => 2,3-Dihydro-2,3-dihydroxybenzoate + Pyruvate  (cytosol)
   Genes: B580_RS32740 or WP_001007166.1
2. 2,3-dihydro-2,3-dihydroxybenzoate dehydrogenase, EC 1.3.1.28
   2,3-Dihydro-2,3-dihydroxybenzoate + NAD+ <=> 2,3-Dihydroxybenzoate + H+ + NADH  (cytosol)
   Genes: B580_RS32735

Nicotine degradation
1. 2,6-dihydroxypseudooxynicotine hydrolase
   2,6-Dihydroxypseudooxynicotine + H2O <=> 2,6-Dihydroxypyridine + 4-Methylaminobutyrate + H+  (cytosol)
   Genes: B580_RS31725 or WP_001098914.1
2. 2,3-Dimethylmalate pyruvate-lyase
   2,3-Dimethylmalate <=> Propionate + Pyruvate  (cytosol)
   Genes: WP_000640013.1

tRNA Charging
1. glutamyl-tRNA reductase, EC 1.2.1.70
   L-Glutamyl-tRNA(Glu) + H+ + NADPH => L-Glutamate 1-semialdehyde + NADP+ + tRNA (Glu)  (cytosol)
   Genes: B580_RS39910 or WP_000173208.1
2. Glutamyl-tRNA synthetase, EC 6.1.1.17
   ATP + L-glutamate + tRNA (Glu) => AMP + L-Glutamyl-tRNA(Glu) + Diphosphate  (cytosol)
   Genes: B580_RS29130

Inorganic ion metabolism
1. Hg:NADP+ oxidoreductase
   Mercury + NADP+ <=> H+ + Hg2+ + NADPH  (cytosol)
   Genes: B580_RS31600

Xylene degradation
1. 2-Hydroxy-6-oxo-7-methylocta-2,4-dienoate acylhydrolase
   2-Hydroxy-6-oxo-7-methylocta-2,4-dienoate + H2O <=> H+ + Isobutyrate, 2-Methylpropanoate + 2-Oxopent-4-enoate  (cytosol)
   Genes: WP_001098914.1 or B580_RS31725
2. 2-hydroxymuconic semi-aldehyde (m-xylene)
   Acetate + H+ + 2-Oxopent-4-enoate <=> 2-Hydroxy-6-oxo-hept-2,4-dienoate + H2O  (cytosol)
   Genes: WP_001098914.1 or B580_RS31725

Arachidonic acid metabolism
1. Glutathione Peroxidase, EC 1.11.1.9
   5(S)-HPETE(1-) + 2 Reduced glutathione => 5(S)-HETE + Oxidized glutathione + H2O  (cytosol)
   Genes: WP_001181565.1 or B580_RS51800

Histone phosphorylation
1. [Protein]-L-serine epimerase
   Protein serine <=> [Protein]-D-serine  (cytosol)
   Genes: B580_RS47090 or WP_000201805.1
2. ATP:protein-L-histidine N(pi)-phosphotransferase
   ATP + Protein histidine => ADP + H+ + Protein N-pros-phosphohistidine  (cytosol)
   Genes: B580_RS29535 or B580_RS34355 or WP_000095689.1

Limonene and pinene degradation
1. cis-2-Methyl-5-isopropylhexa-2,5-dienal dehydrogenase
   cis-2-Methyl-5-isopropylhexa-2,5-dienal + H2O + NAD+ <=> cis-2-Methyl-5-isopropylhexa-2,5-dienoic acid + 2 H+ + NADH  (cytosol)
   Genes: B580_RS44255 or WP_001289141.1 or WP_000799940.1
2. trans-2-Methyl-5-isopropylhexa-2,5-dienal dehydrogenase
   H2O + NAD+ + trans-2-Methyl-5-isopropylhexa-2,5-dienal <=> 2 H+ + NADH + trans-2-Methyl-5-isopropylhexa-2,5-dienoic acid  (cytosol)
   Genes: WP_001289141.1 or WP_000799940.1 or B580_RS44255

Alkaloid synthesis
1. N-Methylputrescine:Oxygen Oxidoreductase (Deaminating), EC 1.4.3.6
   N-methylputrescinium(2+) + O2 => 1-methylpyrrolinium + Hydrogen peroxide + Ammonium  (cytosol)
   Genes: WP_001094307.1

Naphthalene degradation
1. Spore photoproduct lyase (EC 4.1.99.-)
   2-Methylnaphthalene + Fumarate => Naphthyl-2-methyl-succinic acid  (cytosol)
   Genes: WP_001076978.1
2. Acetyl-CoA:acetoacetyl-CoA transferase, alpha subunit (EC 2.8.3.8), EC 2.8.3.-
   Naphthyl-2-methyl-succinic acid + Succinyl-CoA <=> Naphthyl-2-methyl-succinyl-CoA + Succinate  (cytosol)
   Genes: B580_RS51880 and B580_RS51880

D-Arginine and D-ornithine metabolism
1. Ornithine racemase
   Ornithine <=> D-ornithinium(1+)  (cytosol)
   Genes: B580_RS29275 or B580_RS35930

Oxalate metabolism
1. Oxalate:CoA ligase (AMP-forming), EC 6.2.1.8
   ATP + CoA + H+ + oxalate(2-) <=> AMP + oxalyl-CoA + Diphosphate  (cytosol)
   Genes: B580_RS31695

Cyanoamino acid metabolism
1. (Z)-phenylacetaldehyde-oxime hydro-lyase
   (Z)-Phenylacetaldehyde oxime <=> Benzyl cyanide + H2O  (cytosol)
   Genes: B580_RS49780 or B580_RS39785

Aminophosphonate metabolism
1. phosphonoacetaldehyde hydrolase, EC 3.11.1.1
   H2O + Phosphonoacetaldehyde => Acetaldehyde + phosphate  (cytosol)
   Genes: WP_001738048.1 or B580_RS33540

CoA catabolism
1. (R)-Pantetheine Amidohydrolase, EC 3.5.1.92
   H2O + pantetheine => cysteaminium + (R)-Pantothenate  (cytosol)
   Genes: WP_000368454.1 or B580_RS51640
2. ATP:Pantothenate 4-Phosphotransferase, EC 2.7.1.33
   N-[(R)-pantothenoyl]-L-cysteinate + ATP <=> N-((R)-4-Phosphopantothenoyl)-L-cysteine + ADP + H+  (cytosol)
   Genes: B580_RS38480

Lipoate metabolism
1. RE1944, EC 2.3.1.65
   ATP + Lipoate <=> lipoyl-AMP(1-) + Diphosphate  (cytosol)
   Genes: B580_RS36780 or B580_RS36775

Phosphatidylinositol phosphate metabolism
1. RE3270C
   H2O + 1-phosphatidyl-1D-myo-inositol 3-phosphate(3-) <=> 1-phosphatidyl-1D-myo-inositol(1-) + phosphate  (cytosol)
   Genes: WP_000106848.1

Carbon fixation in photosynthetic organisms
1. Sedoheptulose 1,7-bisphosphate 1-phosphohydrolase
   H2O + Sedoheptulose 1,7-bisphosphate => phosphate + Sedoheptulose 7-phosphate  (cytosol)
   Genes: B580_RS31495

Isoquinoline alkaloid biosynthesis
1. S-Adenosyl-L-methionine:unsaturated-phospholipid methyltransferase
   S-Adenosyl-L-methionine + Phospholipid olefinic fatty acid <=> S-Adenosyl-L-homocysteine + H+ + Phospholipid methylene fatty acid  (cytosol)
   Genes: B580_RS35870

Bile acid synthesis
1. Alcohol Dehydrogenase Bile Acid Biosynthesis
   NAD+ + 5beta-cholestane-3alpha,7alpha,26-triol <=> H+ + NADH + 3alpha,7alpha-dihydroxy-5beta-cholestan-26-al  (cytosol)
   Genes: WP_000864924.1 or B580_RS40920 or WP_000152563.1 or B580_RS37225 or B580_RS40040 or WP_001058724.1